160 (SBRG/bigg_models), a genome-scale metabolic model of an organism or community that the file does not name: subsystems with one or two reactions

Alternate Carbon metabolism
- 2,4-Dihydroxyhept-2-enedioate => Pyruvate + Succinic semialdehyde in the cytosol. 2,4-dihydroxyhept-2-ene-1,7-dioic acid aldolase (EC 4.1.2, 4.1.2.52), encoded by SBO_4407 and SBO_2049.

Histidine metabolism
- Urocanate + H2O => 4-Imidazolone-5-propanoate in the cytosol. UROCANH, no gene assigned. Closed in the default model.

Transport Outer Membrane
- Salmochelin-S4-Fe-III [extracellular] + H+ [periplasm] => Salmochelin-S4-Fe-III [periplasm] + H+ [cytosol]. Salmochelin S4 Fe III transport via ton system extracellular, encoded by (SBO_0444) and (SBO_1813 and SBO_2999 and SBO_3000).

Translation
- alpha-D-Ribose 5-phosphate + Uracil + 2 H+ => Pseudouridine 5-phosphate + H2O in the cytosol. Pseudouridylate synthase, encoded by SBO_2629.

Glutamate metabolism
- 2-Oxoglutarate + L-Glutamine + Nicotinamide adenine dinucleotide phosphate - reduced + H+ => 2 L-Glutamate + Nicotinamide adenine dinucleotide phosphate in the cytosol. Glutamate synthase (NADPH) (EC 1.4.1.13), encoded by SBO_3170 and SBO_3169.

Tyrosine metabolism
- H2O + 2-Oxohept-3-ene-1,7-dioate => 2,4-Dihydroxyhept-2-enedioate in the cytosol. 2-oxo-hept-3-ene-1,7-dioate hydratase (EC 4.2.1.-), encoded by SBO_4408.

Tryptophan metabolism
- 2-Oxoglutarate + L-Tryptophan <=> Indolepyruvate + L-Glutamate in the cytosol. Tryptophan transaminase (EC 2.6.1.27), encoded by SBO_4063 or SBO_4063.

Lysine Metabolism
- 2 H2O + Nicotinamide adenine dinucleotide + Piperideine => 5-Aminopentanoate + Nicotinamide adenine dinucleotide - reduced + H+ in the cytosol. Piperideine dehydrogenase (EC 1.5.1), encoded by SBO_2990.
- Coenzyme A + Glutarate + ATP => Phosphate + ADP + Glutaryl-CoA in the cytosol. Glutaryl-CoA synthetase (EC 6.2.1.6), encoded by SBO_0587.

Benzoate degradation
- Coenzyme A + 3-Oxoadipyl-CoA => Acetyl-CoA + Succinyl-CoA in the cytosol. 3-oxoadipyl-CoA thiolase (EC 2.3.1.16, 2.3.1.174), encoded by SBO_2736.

purine metabolism
- ATP + dAMP <=> ADP + dADP in the cytosol. DAMPK, encoded by SBO_0374.

Lipopolysaccharide Biosynthesis Recycling
- 1' Phosphoethanolamin lipidIVa + periplasmic lipid A binding protein => 1' Phosphoethanolamin lipidIVa in the periplasm. Phosphoethanolamine lipid IVa transport via vector periplasm to extracellular, encoded by (SBO_3181 and SBO_4179 and SBO_4178) or (SBO_3181 and SBO_4179 and SBO_4178 and SBO_3183).
- 1' Phosphoethanolamin lipidIVa [periplasm] => periplasmic lipid A binding protein [periplasm] + 1' Phosphoethanolamin lipidIVa [extracellular]. Phosphoethanolamine lipid IVa transport via vector periplasm to extracellular, encoded by SBO_0043 and SBO_0505.